Pyrimidine metabolism in an organism or community that the file does not name
Subsystem of SRR9205705.asm1 (Gibbons-Lab/2021_microbiome_course_data), a genome-scale metabolic model of an organism or community that the file does not name. It holds 19 reactions and 5 genes.
The model file names no subsystems; reactions are grouped by the subsystem or pathway that their identifiers have in BiGG, VMH, KEGG or MetaCyc, so a group may be only a fragment of its pathway.

1. DATP:uridine 5'-phosphotransferase, EC 2.7.1.48
   DATP + Uridine -> DADP + H+ + UMP  (cytosol)
   Genes: k141_62_263

2. DCMP deaminase, EC 3.5.4.12
   DCMP + H2O + H+ -> DUMP + Ammonium  (cytosol)
   Genes: k141_73_27

3. DCTP:uridine 5'-phosphotransferase, EC 2.7.1.48
   DCTP + Uridine -> DCDP + H+ + UMP  (cytosol)
   Genes: k141_62_263

4. DGTP:uridine 5'-phosphotransferase, EC 2.7.1.48
   DGTP + Uridine -> DGDP + H+ + UMP  (cytosol)
   Genes: k141_62_263

5. Dihydropyrimidinase, EC 3.5.2.2
   5,6-dihydrouracil + H2O -> N-Carbamoyl-beta-alanine + H+  (cytosol)
   Genes: k141_58_12

6. Beta-ureidopropionase, EC 3.5.1.6
   N-Carbamoyl-beta-alanine + H2O + 2 H+ -> Beta-Alanine + CO2 + Ammonium  (cytosol)

7. DTTP:uridine 5'-phosphotransferase, EC 2.7.1.48
   DTTP + Uridine -> DTDP + H+ + UMP  (cytosol)
   Genes: k141_62_263

8. DUTP:uridine 5'-phosphotransferase, EC 2.7.1.48
   DUTP + Uridine -> DUDP + H+ + UMP  (cytosol)
   Genes: k141_62_263

9. DUTP:cytidine 5'-phosphotransferase, EC 2.7.1.48
   Cytidine + DUTP <-> CMP + DUDP + H+  (cytosol)
   Genes: k141_62_263

10. Pyrimidine-nucleoside phosphorylase (cytosine), EC 2.4.2.2
   Cytosine + Alpha-D-Ribose 1-phosphate <-> Cytidine + Phosphate  (cytosol)

11. DATP:cytidine 5'-phosphotransferase, EC 2.7.1.48
   Cytidine + DATP -> CMP + DADP + H+  (cytosol)
   Genes: k141_62_263

12. DCTP:cytidine 5'-phosphotransferase, EC 2.7.1.48
   Cytidine + DCTP -> CMP + DCDP + H+  (cytosol)
   Genes: k141_62_263

13. DGTP:cytidine 5'-phosphotransferase, EC 2.7.1.48
   Cytidine + DGTP -> CMP + DGDP + H+  (cytosol)
   Genes: k141_62_263

14. DTTP:cytidine 5'-phosphotransferase, EC 2.7.1.48
   Cytidine + DTTP -> CMP + DTDP + H+  (cytosol)
   Genes: k141_62_263

15. ITP:cytidine 5'-phosphotransferase, EC 2.7.1.48
   Cytidine + ITP -> CMP + H+ + IDP  (cytosol)
   Genes: k141_47_32 or k141_62_263

16. Pyruvate kinase(5), EC 2.7.1.40
   H+ + IDP + Phosphoenolpyruvate -> ITP + Pyruvate  (cytosol)
   Genes: k141_17_57

17. Uridine kinase (ITP:Uridine), EC 2.7.1.48
   ITP + Uridine -> H+ + IDP + UMP  (cytosol)
   Genes: k141_47_32 or k141_62_263

18. UTP:cytidine 5'-phosphotransferase, EC 2.7.1.48
   Cytidine + UTP -> CMP + H+ + UDP  (cytosol)
   Genes: k141_62_263

19. UTP:uridine 5'-phosphotransferase, EC 2.7.1.48
   Uridine + UTP -> H+ + UDP + UMP  (cytosol)
   Genes: k141_62_263

Genes: k141_62_263, k141_73_27, k141_58_12, k141_47_32, k141_17_57